# Microbial metabolism in diverse environments - Pseudomonas orientalis
KEGG pathway poi01120
Organism: Pseudomonas orientalis (Prokaryotes > Bacteria > other Gammaproteobacteria > Pseudomonas)
Projected from a reference pathway through KEGG orthologs, so not all of it need apply to this organism.
Only part of this genome's gene assignments is listed here.
Class: Pathway map

[Lysine degradation, bacteria, L-lysine => glutarate => succinate/acetyl-CoA (module M00957, complete in this genome)]
(1) L-Lysine <=> 5-Aminopentanamide. Reaction R00449.
(2) 5-Aminopentanamide <=> 5-Aminopentanoate. Reaction R02273.
(3) 5-Aminopentanoate <=> 5-Oxopentanoate. 5-Aminopentanoate + 2-Oxoglutarate <=> 5-Oxopentanoate + L-Glutamate (R02274, EC 2.6.1.48). Catalysed by 4-aminobutyrate aminotransferase / (S)-3-amino-2-methylpropionate transaminase / 5-aminovalerate transaminase: BOP93_05415.
(4) 5-Oxopentanoate <=> Glutarate. 5-Oxopentanoate + NAD+ + H2O <=> Glutarate + NADH + H+ (R02401, EC 1.2.1.20). Catalysed by succinate-semialdehyde dehydrogenase / glutarate-semialdehyde dehydrogenase: BOP93_00900.
(5) Glutarate + 2-Oxoglutarate <=> (S)-2-Hydroxyglutarate + Succinate. Reaction R12216.
(6) (S)-2-Hydroxyglutarate <=> 2-Oxoglutarate. Reaction R12217.
(7) From the product of step 4: Glutarate <=> Glutaryl-CoA. Reaction R13035.
(8) Glutaryl-CoA <=> Crotonoyl-CoA. Glutaryl-CoA + Electron-transferring flavoprotein <=> Crotonoyl-CoA + Reduced electron-transferring flavoprotein + CO2 (R02488, EC 1.3.8.6). Catalysed by glutaryl-CoA dehydrogenase: BOP93_00555.
(9) Crotonoyl-CoA <=> (S)-3-Hydroxybutanoyl-CoA. (S)-3-Hydroxybutanoyl-CoA <=> Crotonoyl-CoA + H2O (R03026, EC 4.2.1.17). Catalysed by enoyl-CoA hydratase: BOP93_12555; 3-hydroxyacyl-CoA dehydrogenase / enoyl-CoA hydratase / 3-hydroxybutyryl-CoA epimerase: BOP93_19330; 3-hydroxyacyl-CoA dehydrogenase / enoyl-CoA hydratase / 3-hydroxybutyryl-CoA epimerase / enoyl-CoA isomerase: BOP93_07460.
(10) (S)-3-Hydroxybutanoyl-CoA <=> Acetoacetyl-CoA. (S)-3-Hydroxybutanoyl-CoA + NAD+ <=> Acetoacetyl-CoA + NADH + H+ (R01975, EC 1.1.1.35). Catalysed by 3-hydroxyacyl-CoA dehydrogenase / enoyl-CoA hydratase / 3-hydroxybutyryl-CoA epimerase: BOP93_19330; 3-hydroxyacyl-CoA dehydrogenase / enoyl-CoA hydratase / 3-hydroxybutyryl-CoA epimerase / enoyl-CoA isomerase: BOP93_07460.
(11) Acetoacetyl-CoA <=> Acetyl-CoA. 2 Acetyl-CoA <=> CoA + Acetoacetyl-CoA (R00238, EC 2.3.1.16, 2.3.1.9). Catalysed by acetyl-CoA C-acetyltransferase: BOP93_03085, BOP93_09415, BOP93_10265, BOP93_10900, BOP93_12565, BOP93_19335; acetyl-CoA acyltransferase: fadA (BOP93_07465), BOP93_17720.

[Catechol ortho-cleavage, catechol => 3-oxoadipate (module M00568, complete in this genome)]
(1) Catechol <=> cis,cis-Muconate. Catechol + Oxygen <=> cis,cis-Muconate (R00817, EC 1.13.11.1). Catalysed by catechol 1,2-dioxygenase: BOP93_21865.
(2) cis,cis-Muconate <=> (S)-5-Oxo-2,5-dihydrofuran-2-acetate (R06989, EC 5.5.1.1). Catalysed by muconate cycloisomerase: BOP93_21875.
(3) (S)-5-Oxo-2,5-dihydrofuran-2-acetate <=> 2-Oxo-2,3-dihydrofuran-5-acetate (R06990, EC 5.3.3.4). Catalysed by muconolactone D-isomerase: BOP93_21870.
(4) 2-Oxo-2,3-dihydrofuran-5-acetate <=> 3-Oxoadipate. 2-Oxo-2,3-dihydrofuran-5-acetate + H2O <=> 3-Oxoadipate (R02991, EC 3.1.1.24). Catalysed by 3-oxoadipate enol-lactonase: BOP93_06560.

[Assimilatory sulfate reduction, sulfate => H2S (module M00176, complete in this genome)]
(1) Sulfate <=> Adenylyl sulfate. ATP + Sulfate <=> Diphosphate + Adenylyl sulfate (R00529, EC 2.7.7.4). Catalysed by bifunctional enzyme CysN/CysC: BOP93_03600.
(2) Adenylyl sulfate <=> 3'-Phosphoadenylyl sulfate. ATP + Adenylyl sulfate <=> ADP + 3'-Phosphoadenylyl sulfate (R00509, EC 2.7.1.25). Catalysed by bifunctional enzyme CysN/CysC: BOP93_03600.
(3) 3'-Phosphoadenylyl sulfate <=> Sulfite. Thioredoxin + 3'-Phosphoadenylyl sulfate <=> Thioredoxin disulfide + Sulfite + Adenosine 3',5'-bisphosphate (R02021, EC 1.8.4.8). Catalysed by phosphoadenosine phosphosulfate reductase: BOP93_19240.
(4) Sulfite <=> Hydrogen sulfide. Reaction R00858 or R00859.

[Pentose phosphate pathway, oxidative phase, glucose-6P => ribulose-5P (module M00006, partly present)]
(1) beta-D-Glucose 6-phosphate <=> D-Glucono-1,5-lactone 6-phosphate. Reaction R02736 or R10907.
(2) D-Glucono-1,5-lactone 6-phosphate <=> 6-Phospho-D-gluconate. Reaction R02035.
(3) 6-Phospho-D-gluconate <=> D-Ribulose 5-phosphate. 6-Phospho-D-gluconate + NADP+ <=> D-Ribulose 5-phosphate + CO2 + NADPH + H+ (R01528, EC 1.1.1.44). Catalysed by 6-phosphogluconate dehydrogenase: BOP93_11025. Alternatively: 6-Phospho-D-gluconate + NAD+ <=> D-Ribulose 5-phosphate + CO2 + NADH + H+ (R10221, EC 1.1.1.343). Catalysed by 6-phosphogluconate dehydrogenase: BOP93_11025.

[Further reactions]
* 3-Hydroxypropionyl-CoA <=> Propenoyl-CoA. 3-Hydroxypropionyl-CoA <=> Propenoyl-CoA + H2O (R03045, EC 4.2.1.17). Catalysed by enoyl-CoA hydratase: BOP93_12555; 3-hydroxyacyl-CoA dehydrogenase / enoyl-CoA hydratase / 3-hydroxybutyryl-CoA epimerase: BOP93_19330; 3-hydroxyacyl-CoA dehydrogenase / enoyl-CoA hydratase / 3-hydroxybutyryl-CoA epimerase / enoyl-CoA isomerase: BOP93_07460.
* Succinate <=> Fumarate. Quinone + Succinate <=> Hydroquinone + Fumarate (R02164, EC 1.3.5.1). Catalysed by succinate dehydrogenase membrane anchor subunit: BOP93_08500.
* Fumarate <=> (S)-Malate. (S)-Malate <=> Fumarate + H2O (R01082, EC 4.2.1.2). Catalysed by fumarate hydratase, class II: aspA (BOP93_04190), BOP93_17660.
* 2-Hydroxy-2,4-pentadienoate <=> 4-Hydroxy-2-oxopentanoate. 2-Hydroxy-2,4-pentadienoate + H2O <=> 4-Hydroxy-2-oxopentanoate (R02601, EC 4.2.1.80). Catalysed by 2-keto-4-pentenoate hydratase: BOP93_13095.
* Phosphoenolpyruvate <=> Oxaloacetate. Orthophosphate + Oxaloacetate <=> H2O + Phosphoenolpyruvate + CO2 (R00345, EC 4.1.1.31). Catalysed by phosphoenolpyruvate carboxylase: BOP93_05930, BOP93_13200.
* Pyruvate <=> Oxaloacetate. ATP + Pyruvate + HCO3- <=> ADP + Orthophosphate + Oxaloacetate (R00344, EC 6.4.1.1). Catalysed by pyruvate carboxylase subunit A: BOP93_26035.
* Succinate <=> Succinyl-CoA. ATP + Succinate + CoA <=> ADP + Orthophosphate + Succinyl-CoA (R00405, EC 6.2.1.5). Catalysed by succinyl-CoA synthetase alpha subunit: BOP93_08535.
* 2-Oxoglutarate <=> Isocitrate. Isocitrate + NADP+ <=> 2-Oxoglutarate + CO2 + NADPH + H+ (R00267, EC 1.1.1.42). Catalysed by isocitrate dehydrogenase: BOP93_15545.
* Isocitrate <=> cis-Aconitate. Isocitrate <=> cis-Aconitate + H2O (R01900, EC 4.2.1.3). Catalysed by aconitate hydratase A / 2-methylisocitrate dehydratase: BOP93_07410.
* cis-Aconitate <=> Citrate. Citrate <=> cis-Aconitate + H2O (R01325, EC 4.2.1.3). Catalysed by aconitate hydratase A / 2-methylisocitrate dehydratase: BOP93_07410.
* Isocitrate <=> Oxalosuccinate. Isocitrate + NADP+ <=> Oxalosuccinate + NADPH + H+ (R01899, EC 1.1.1.42). Catalysed by isocitrate dehydrogenase: BOP93_15545.
* Oxalosuccinate <=> 2-Oxoglutarate. Oxalosuccinate <=> 2-Oxoglutarate + CO2 (R00268, EC 1.1.1.42). Catalysed by isocitrate dehydrogenase: BOP93_15545.
* 2-Oxoglutarate <=> L-Glutamate. L-Glutamate + NADP+ + H2O <=> 2-Oxoglutarate + Ammonia + NADPH + H+ (R00248, EC 1.4.1.13, 1.4.1.4). Catalysed by glutamate dehydrogenase (NADP+): BOP93_22390; glutamate synthase (NADPH) large chain: BOP93_01915.
* 3-Phospho-D-glyceroyl phosphate <=> D-Glyceraldehyde 3-phosphate. D-Glyceraldehyde 3-phosphate + Orthophosphate + NAD+ <=> 3-Phospho-D-glyceroyl phosphate + NADH + H+ (R01061, EC 1.2.1.12). Catalysed by glyceraldehyde 3-phosphate dehydrogenase (phosphorylating): BOP93_07525.
* L-Lysine <=> D-Lysine (R00460, EC 5.1.1.10). Catalysed by amino-acid racemase: BOP93_12660.
* L-2-Aminoadipate 6-semialdehyde <=> L-2-Aminoadipate (R13037). Catalysed by L-aminoadipate-semialdehyde dehydrogenase: BOP93_02590.
* Glycine <=> L-Serine. 5,10-Methylenetetrahydrofolate + Glycine + H2O <=> Tetrahydrofolate + L-Serine (R00945, EC 2.1.2.1). Catalysed by glycine hydroxymethyltransferase: glyA (BOP93_22415).
* D-Glycerate <=> 2-Phospho-D-glycerate. D-Glycerate + ATP <=> 2-Phospho-D-glycerate + ADP (R08572, EC 2.7.1.165). Catalysed by glycerate 2-kinase: BOP93_12670.
* D-Fructose 6-phosphate <=> alpha-D-Glucose 6-phosphate. alpha-D-Glucose 6-phosphate <=> D-Fructose 6-phosphate (R13199, EC 5.3.1.9). Catalysed by glucose-6-phosphate isomerase: BOP93_22125.
* alpha-D-Glucose 6-phosphate <=> beta-D-Glucose 6-phosphate (R02739, EC 5.1.3.15, 5.3.1.9). Catalysed by glucose-6-phosphate 1-epimerase: BOP93_25915; glucose-6-phosphate isomerase: BOP93_22125.
* trans-Cinnamate <=> cis-3-(3-Carboxyethenyl)-3,5-cyclohexadiene-1,2-diol. trans-Cinnamate + Oxygen + NADH + H+ <=> cis-3-(3-Carboxyethenyl)-3,5-cyclohexadiene-1,2-diol + NAD+ (R06783, EC 1.14.12.19). Catalysed by 3-phenylpropionate/trans-cinnamate dioxygenase ferredoxin reductase component: BOP93_10190.
* 5-Carboxy-2-pentenoyl-CoA <=> (3S)-3-Hydroxyadipyl-CoA. 5-Carboxy-2-pentenoyl-CoA + H2O <=> (3S)-3-Hydroxyadipyl-CoA (R06942, EC 4.2.1.17). Catalysed by enoyl-CoA hydratase: BOP93_12555; 3-hydroxyacyl-CoA dehydrogenase / enoyl-CoA hydratase / 3-hydroxybutyryl-CoA epimerase: BOP93_19330; 3-hydroxyacyl-CoA dehydrogenase / enoyl-CoA hydratase / 3-hydroxybutyryl-CoA epimerase / enoyl-CoA isomerase: BOP93_07460.
* (3S)-3-Hydroxyadipyl-CoA <=> 3-Oxoadipyl-CoA. (3S)-3-Hydroxyadipyl-CoA + NAD+ <=> 3-Oxoadipyl-CoA + NADH + H+ (R06941, EC 1.1.1.35). Catalysed by 3-hydroxyacyl-CoA dehydrogenase / enoyl-CoA hydratase / 3-hydroxybutyryl-CoA epimerase: BOP93_19330; 3-hydroxyacyl-CoA dehydrogenase / enoyl-CoA hydratase / 3-hydroxybutyryl-CoA epimerase / enoyl-CoA isomerase: BOP93_07460.
* 3-Oxoadipyl-CoA <=> Succinyl-CoA. Succinyl-CoA + Acetyl-CoA <=> CoA + 3-Oxoadipyl-CoA (R00829, EC 2.3.1.16, 2.3.1.174). Catalysed by acetyl-CoA acyltransferase: fadA, BOP93_17720; 3-oxoadipyl-CoA thiolase: BOP93_06535.
* D-Galactonate <=> 2-Dehydro-3-deoxy-D-galactonate. D-Galactonate <=> 2-Dehydro-3-deoxy-D-galactonate + H2O (R03033, EC 4.2.1.6). Catalysed by galactonate dehydratase: BOP93_00160.
* L-Aspartate 4-semialdehyde <=> L-2,4-Diaminobutanoate. L-Glutamate + L-Aspartate 4-semialdehyde <=> 2-Oxoglutarate + L-2,4-Diaminobutanoate (R06977, EC 2.6.1.76). Catalysed by diaminobutyrate-2-oxoglutarate transaminase: BOP93_17980.
* 3-Oxopropanoate <=> Acetyl-CoA. 3-Oxopropanoate + CoA + NAD+ <=> Acetyl-CoA + CO2 + NADH + H+ (R00705, EC 1.2.1.18, 1.2.1.27). Catalysed by malonate-semialdehyde dehydrogenase (acetylating) / methylmalonate-semialdehyde dehydrogenase: BOP93_03190.
* 3-Oxopropanoate <=> Acetyl-CoA. 3-Oxopropanoate + CoA + NADP+ <=> Acetyl-CoA + CO2 + NADPH + H+ (R00706, EC 1.2.1.18). Catalysed by malonate-semialdehyde dehydrogenase (acetylating) / methylmalonate-semialdehyde dehydrogenase: BOP93_03190.
* 3-(Methylthio)propanoyl-CoA <=> 3-(Methylthio)acryloyl-CoA. 3-(Methylthio)propanoyl-CoA + Acceptor <=> 3-(Methylthio)acryloyl-CoA + Reduced acceptor (R11130, EC 1.3.99.41). Catalysed by 3-(methylsulfanyl)propanoyl-CoA dehydrogenase: BOP93_23850, BOP93_23855.
* Anthranilate <=> Catechol. Anthranilate + Oxygen + NADH + H+ <=> Catechol + Ammonia + CO2 + NAD+ (R00823, EC 1.14.12.1). Catalysed by anthranilate 1,2-dioxygenase reductase component: antC (BOP93_21900).
* Anthranilate <=> Catechol. Anthranilate + Oxygen + NADPH + H+ <=> Catechol + Ammonia + CO2 + NADP+ (R00825, EC 1.14.12.1). Catalysed by anthranilate 1,2-dioxygenase reductase component: antC.
* (Z)-But-2-ene-1,2,3-tricarboxylate <=> (2S,3R)-3-Hydroxybutane-1,2,3-tricarboxylate. (2S,3R)-3-Hydroxybutane-1,2,3-tricarboxylate <=> (Z)-But-2-ene-1,2,3-tricarboxylate + H2O (R04425, EC 4.2.1.99). Catalysed by aconitate hydratase A / 2-methylisocitrate dehydratase: BOP93_07410.
* Acetaldehyde <=> Acetate. Acetaldehyde + NADP+ + H2O <=> Acetate + NADPH + H+ (R00711, EC 1.2.1.-). Catalysed by aldehyde dehydrogenase: BOP93_22935.
* (S)-Malate <=> Glyoxylate. (S)-Malate + CoA <=> Acetyl-CoA + H2O + Glyoxylate (R00472, EC 2.3.3.9). Catalysed by malate synthase: BOP93_23930.
* Phosphonoacetaldehyde <=> Acetaldehyde. Phosphonoacetaldehyde + H2O <=> Acetaldehyde + Orthophosphate (R00747, EC 3.11.1.1). Catalysed by phosphonoacetaldehyde hydrolase: BOP93_16050.
* Pyruvate <=> Acetyl-CoA. Pyruvate + CoA + NAD+ <=> Acetyl-CoA + CO2 + NADH + H+ (R00209, EC 1.2.1.104). Catalysed by pyruvate dehydrogenase E1 component: BOP93_02145, BOP93_16095; dihydrolipoyl dehydrogenase: BOP93_08525.
* Succinate semialdehyde <=> Succinate. Succinate semialdehyde + NAD+ + H2O <=> Succinate + NADH + H+ (R00713, EC 1.2.1.16, 1.2.1.24). Catalysed by succinate-semialdehyde dehydrogenase / glutarate-semialdehyde dehydrogenase: BOP93_00900; succinate-semialdehyde dehydrogenase: BOP93_17070.
* Succinate semialdehyde <=> Succinate. Succinate semialdehyde + NADP+ + H2O <=> Succinate + NADPH + H+ (R00714, EC 1.2.1.16, 1.2.1.79). Catalysed by succinate-semialdehyde dehydrogenase / glutarate-semialdehyde dehydrogenase: BOP93_00900; succinate-semialdehyde dehydrogenase: BOP93_17070.
* 4-Methylcatechol <=> 3-Methyl-cis,cis-hexadienedioate. 4-Methylcatechol + Oxygen <=> 3-Methyl-cis,cis-hexadienedioate (R05299, EC 1.13.11.1). Catalysed by catechol 1,2-dioxygenase: BOP93_21865.
* 3-Methyl-cis,cis-hexadienedioate <=> 3-Methylmuconolactone (R09229, EC 5.5.1.1). Catalysed by muconate cycloisomerase: BOP93_21875.
* L-Glutamate <=> L-Glutamine. 2 L-Glutamate + NADP+ <=> L-Glutamine + 2-Oxoglutarate + NADPH + H+ (R00114, EC 1.4.1.13). Catalysed by glutamate synthase (NADPH) large chain: BOP93_01915.
* L-Glutamate <=> 2-Oxoglutarate. L-Glutamate + NAD+ + H2O <=> 2-Oxoglutarate + Ammonia + NADH + H+ (R00243, EC 1.4.1.2). Catalysed by glutamate dehydrogenase: BOP93_14510.
* 2-Oxoglutarate <=> Succinyl-CoA. 2-Oxoglutarate + CoA + NAD+ <=> Succinyl-CoA + CO2 + NADH + H+ (R08549, EC 1.2.1.105). Catalysed by dihydrolipoyl dehydrogenase: BOP93_08525.
* 4-Aminobutanoate <=> Succinate semialdehyde. 4-Aminobutanoate + 2-Oxoglutarate <=> Succinate semialdehyde + L-Glutamate (R01648, EC 2.6.1.19). Catalysed by 4-aminobutyrate aminotransferase / (S)-3-amino-2-methylpropionate transaminase / 5-aminovalerate transaminase: BOP93_05415.
* L-Glutamate <=> L-Glutamyl-tRNA(Glu). tRNA(Glu) + L-Glutamate + ATP <=> L-Glutamyl-tRNA(Glu) + Diphosphate + AMP (R05578, EC 6.1.1.17). Catalysed by glutamyl-tRNA synthetase: BOP93_17045.
* (S)-4-Amino-5-oxopentanoate <=> 5-Aminolevulinate. 5-Aminolevulinate <=> (S)-4-Amino-5-oxopentanoate (R02272, EC 5.4.3.8). Catalysed by glutamate-1-semialdehyde 2,1-aminomutase: BOP93_22695.
* Hydroxymethylbilane <=> Uroporphyrinogen III. Hydroxymethylbilane <=> Uroporphyrinogen III + H2O (R03165, EC 4.2.1.75). Catalysed by uroporphyrinogen-III synthase: BOP93_25310.
* 3-Phospho-D-glycerate <=> 3-Phosphonooxypyruvate. 3-Phospho-D-glycerate + NAD+ <=> 3-Phosphonooxypyruvate + NADH + H+ (R01513, EC 1.1.1.95). Catalysed by D-3-phosphoglycerate dehydrogenase / 2-oxoglutarate reductase: BOP93_24855.
* D-Glyceraldehyde 3-phosphate <=> 3-Phospho-D-glycerate. D-Glyceraldehyde 3-phosphate + NADP+ + H2O <=> 3-Phospho-D-glycerate + NADPH + H+ (R01058, EC 1.2.1.9). Catalysed by glyceraldehyde-3-phosphate dehydrogenase (NADP+): BOP93_15700.
* L-Serine <=> O-Acetyl-L-serine. L-Serine + Acetyl-CoA <=> O-Acetyl-L-serine + CoA (R00586, EC 2.3.1.30). Catalysed by serine O-acetyltransferase: BOP93_21355.
* Hydrogen sulfide + O-Acetyl-L-serine <=> Acetate + L-Cysteine. O-Acetyl-L-serine + Hydrogen sulfide <=> L-Cysteine + Acetate (R00897, EC 2.5.1.47). Catalysed by cysteine synthase: BOP93_07400.
* L-Serine <=> 5,10-Methylenetetrahydromethanopterin. L-Serine + 5,6,7,8-Tetrahydromethanopterin <=> 5,10-Methylenetetrahydromethanopterin + Glycine + H2O (R09099, EC 2.1.2.1). Catalysed by glycine hydroxymethyltransferase: glyA.
* 2-Phospho-D-glycerate <=> 3-Phospho-D-glycerate (R01518, EC 5.4.2.12). Catalysed by 2,3-bisphosphoglycerate-independent phosphoglycerate mutase: BOP93_01550.
* 6-Phospho-D-gluconate <=> 6-Phospho-2-dehydro-D-gluconate. 6-Phospho-D-gluconate + NAD+ <=> 6-Phospho-2-dehydro-D-gluconate + NADH + H+ (R02032, EC 1.1.1.43). Catalysed by phosphogluconate 2-dehydrogenase: BOP93_11135.
* 6-Phospho-D-gluconate <=> 6-Phospho-2-dehydro-D-gluconate. 6-Phospho-D-gluconate + NADP+ <=> 6-Phospho-2-dehydro-D-gluconate + NADPH + H+ (R02034, EC 1.1.1.43). Catalysed by phosphogluconate 2-dehydrogenase: BOP93_11135.
* alpha-D-Glucose 6-phosphate <=> beta-D-Fructose 6-phosphate (R02740, EC 5.3.1.9). Catalysed by glucose-6-phosphate isomerase: BOP93_22125.
* 4-Maleylacetoacetate <=> 4-Fumarylacetoacetate (R03181, EC 5.2.1.2). Catalysed by maleylacetoacetate isomerase: BOP93_04915.
* 3,4-Dihydroxybenzoate <=> 3-Carboxy-cis,cis-muconate. 3,4-Dihydroxybenzoate + Oxygen <=> 3-Carboxy-cis,cis-muconate (R01631, EC 1.13.11.3). Catalysed by protocatechuate 3,4-dioxygenase, alpha subunit: BOP93_06545; protocatechuate 3,4-dioxygenase, beta subunit: BOP93_06540.
* 4-Hydroxybenzoate <=> 3,4-Dihydroxybenzoate. 4-Hydroxybenzoate + Oxygen + NADPH + H+ <=> 3,4-Dihydroxybenzoate + NADP+ + H2O (R01298, EC 1.14.13.2). Catalysed by p-hydroxybenzoate 3-monooxygenase: BOP93_07245.
* 4-Hydroxybenzoate <=> 4-Hydroxybenzoyl-CoA. 4-Hydroxybenzoyl-CoA + H2O <=> 4-Hydroxybenzoate + CoA (R01301, EC 3.1.2.23). Catalysed by 4-hydroxybenzoyl-CoA thioesterase: BOP93_20580.
* D-Gluconic acid <=> 2-Keto-D-gluconic acid. D-Gluconic acid + FAD <=> 2-Keto-D-gluconic acid + FADH2 (R01741, EC 1.1.99.3). Catalysed by gluconate 2-dehydrogenase gamma chain: BOP93_00250.
* L-Aspartate 4-semialdehyde <=> (2S,4S)-4-Hydroxy-2,3,4,5-tetrahydrodipicolinate. L-Aspartate 4-semialdehyde + Pyruvate <=> (2S,4S)-4-Hydroxy-2,3,4,5-tetrahydrodipicolinate + H2O (R10147, EC 4.3.3.7). Catalysed by 4-hydroxy-tetrahydrodipicolinate synthase: BOP93_11860.
* 3-Hydroxypimeloyl-CoA <=> 3-Oxopimeloyl-CoA. 3-Hydroxypimeloyl-CoA + NAD+ <=> 3-Oxopimeloyl-CoA + NADH + H+ (R05305, EC 1.1.1.35). Catalysed by 3-hydroxyacyl-CoA dehydrogenase / enoyl-CoA hydratase / 3-hydroxybutyryl-CoA epimerase: BOP93_19330; 3-hydroxyacyl-CoA dehydrogenase / enoyl-CoA hydratase / 3-hydroxybutyryl-CoA epimerase / enoyl-CoA isomerase: BOP93_07460.
* 3-Oxopimeloyl-CoA <=> Glutaryl-CoA. 3-Oxopimeloyl-CoA + CoA <=> Glutaryl-CoA + Acetyl-CoA (R05586, EC 2.3.1.16). Catalysed by acetyl-CoA acyltransferase: fadA, BOP93_17720.
* Dimethylamine <=> Methylamine. Dimethylamine + H2O + Electron-transferring flavoprotein <=> Methylamine + Formaldehyde + Reduced electron-transferring flavoprotein (R01588, EC 1.5.8.1). Catalysed by dimethylamine/trimethylamine dehydrogenase: BOP93_22725.
* Trimethylamine <=> Dimethylamine. Trimethylamine + H2O + Electron-transferring flavoprotein <=> Dimethylamine + Formaldehyde + Reduced electron-transferring flavoprotein (R02511, EC 1.5.8.2). Catalysed by dimethylamine/trimethylamine dehydrogenase: BOP93_22725.
* Xanthine <=> Urate. Xanthine + NAD+ + H2O <=> Urate + NADH + H+ (R02103, EC 1.17.1.4). Catalysed by xanthine dehydrogenase YagS FAD-binding subunit: BOP93_22495; xanthine dehydrogenase YagT iron-sulfur-binding subunit: BOP93_22500.
* 5-Hydroxyisourate <=> 5-Hydroxy-2-oxo-4-ureido-2,5-dihydro-1H-imidazole-5-carboxylate. 5-Hydroxyisourate + H2O <=> 5-Hydroxy-2-oxo-4-ureido-2,5-dihydro-1H-imidazole-5-carboxylate (R06601, EC 3.5.2.17). Catalysed by 5-hydroxyisourate hydrolase: BOP93_00960, BOP93_17895.
* Urea <=> HCO3- + Ammonia. Urea + 2 H2O <=> HCO3- + 2 Ammonia (R13420, EC 3.5.1.5). Catalysed by urease subunit alpha: BOP93_02720; urease subunit beta: BOP93_02725; urease subunit gamma: BOP93_02740.
* Ammonia <=> L-Glutamine. ATP + L-Glutamate + Ammonia <=> ADP + Orthophosphate + L-Glutamine (R00253, EC 6.3.1.2). Catalysed by glutamine synthetase: BOP93_01600, BOP93_09480, BOP93_24935, BOP93_24940.
* Acrylic acid <=> Propenoyl-CoA. Acetyl-CoA + Acrylic acid <=> Acetate + Propenoyl-CoA (R05509, EC 2.8.3.12). Catalysed by glutaconate CoA-transferase, subunit A: BOP93_06525.
* Acrylic acid <=> Acrylamide. Acrylic acid + Ammonia <=> Acrylamide + H2O (R05551, EC 3.5.1.4). Catalysed by amidase: BOP93_19955.
* Acrylamide <=> Acrylonitrile. Acrylamide <=> Acrylonitrile + H2O (R05379, EC 4.2.1.84). Catalysed by nitrile hydratase subunit beta: BOP93_15020.
* 3'-Phosphoadenylyl sulfate <=> Adenylyl sulfate. 3'-Phosphoadenylyl sulfate + H2O <=> Adenylyl sulfate + Orthophosphate (R00508, EC 3.1.3.7). Catalysed by 3'(2'), 5'-bisphosphate nucleotidase: BOP93_01335.
* Thiosulfate <=> Sulfite. Thiosulfate + Cyanide ion <=> Sulfite + Thiocyanate (R01931, EC 2.8.1.1). Catalysed by thiosulfate/3-mercaptopyruvate sulfurtransferase: BOP93_24665.
* Carbamoyl phosphate <=> Ammonia + CO2. ATP + Ammonia + HCO3- <=> ADP + Carbamoyl phosphate + H2O (R00150, EC 2.7.2.2). Catalysed by carbamate kinase: BOP93_20395.
* UDP-glucose <=> UDP-glucuronate. UDP-glucose + H2O + 2 NAD+ <=> UDP-glucuronate + 2 NADH + 2 H+ (R00286, EC 1.1.1.22). Catalysed by UDPglucose 6-dehydrogenase: BOP93_12530.
* O-Phospho-L-serine <=> L-Serine. O-Phospho-L-serine + H2O <=> L-Serine + Orthophosphate (R00582, EC 3.1.3.3). Catalysed by phosphoserine / homoserine phosphotransferase: BOP93_19235.
* Ethanol <=> Acetaldehyde. Ethanol + NADP+ <=> Acetaldehyde + NADPH + H+ (R00746, EC 1.1.1.2). Catalysed by alcohol dehydrogenase (NADP+): BOP93_19420.
* alpha-D-Glucose <=> beta-D-Glucose (R01602, EC 5.1.3.3). Catalysed by aldose 1-epimerase: BOP93_10130.
* beta-D-Glucose <=> beta-D-Glucose 6-phosphate. ATP + beta-D-Glucose <=> ADP + beta-D-Glucose 6-phosphate (R01600, EC 2.7.1.2). Catalysed by glucokinase: BOP93_20830.
* alpha-D-Glucose <=> alpha-D-Glucose 6-phosphate. ATP + alpha-D-Glucose <=> ADP + alpha-D-Glucose 6-phosphate (R01786, EC 2.7.1.2). Catalysed by glucokinase: BOP93_20830.
* D-Glucose 1-phosphate <=> alpha-D-Glucose 6-phosphate (R00959, EC 5.4.2.2). Catalysed by phosphoglucomutase: BOP93_12050; phosphomannomutase / phosphoglucomutase: BOP93_25600.
* myo-Inositol <=> 2,4,6/3,5-Pentahydroxycyclohexanone. myo-Inositol + NAD+ <=> 2,4,6/3,5-Pentahydroxycyclohexanone + NADH + H+ (R01183, EC 1.1.1.18). Catalysed by myo-inositol 2-dehydrogenase / D-chiro-inositol 1-dehydrogenase: BOP93_10165, BOP93_13905, BOP93_14390.
* 2,4,6/3,5-Pentahydroxycyclohexanone <=> 3D-3,5/4-Trihydroxycyclohexane-1,2-dione. 2,4,6/3,5-Pentahydroxycyclohexanone <=> 3D-3,5/4-Trihydroxycyclohexane-1,2-dione + H2O (R02782, EC 4.2.1.44). Catalysed by inosose dehydratase: BOP93_14410.
* L-Homoserine <=> O-Phospho-L-homoserine. ATP + L-Homoserine <=> ADP + O-Phospho-L-homoserine (R01771, EC 2.7.1.39). Catalysed by phosphoserine / homoserine phosphotransferase: BOP93_19235; homoserine kinase type II: BOP93_00380.
* O-Phospho-L-homoserine <=> L-Threonine. O-Phospho-L-homoserine + H2O <=> L-Threonine + Orthophosphate (R01466, EC 4.2.3.1). Catalysed by threonine synthase: BOP93_21015.
* L-Threonine <=> Glycine. L-Threonine <=> Glycine + Acetaldehyde (R00751, EC 4.1.2.48). Catalysed by threonine aldolase: BOP93_19790.
* L-Homoserine <=> O-Succinyl-L-homoserine. Succinyl-CoA + L-Homoserine <=> CoA + O-Succinyl-L-homoserine (R01777, EC 2.3.1.46). Catalysed by homoserine O-acetyltransferase/O-succinyltransferase: BOP93_24570.
* N-Succinyl-LL-2,6-diaminoheptanedioate <=> LL-2,6-Diaminoheptanedioate. N-Succinyl-LL-2,6-diaminoheptanedioate + H2O <=> Succinate + LL-2,6-Diaminoheptanedioate (R02734, EC 3.5.1.18). Catalysed by succinyl-diaminopimelate desuccinylase: BOP93_06025.
* LL-2,6-Diaminoheptanedioate <=> meso-2,6-Diaminoheptanedioate (R02735, EC 5.1.1.7). Catalysed by diaminopimelate epimerase: BOP93_14735, BOP93_25375.
* meso-2,6-Diaminoheptanedioate <=> L-Lysine. meso-2,6-Diaminoheptanedioate <=> L-Lysine + CO2 (R00451, EC 4.1.1.20). Catalysed by diaminopimelate decarboxylase: BOP93_25370.
* D-Fructose <=> D-Fructose 1-phosphate. Protein N(pi)-phospho-L-histidine + D-Fructose <=> Protein histidine + D-Fructose 1-phosphate (R03232, EC 2.7.1.202). Catalysed by fructose PTS system EIIBC or EIIC component: BOP93_03880.
* 2-Carboxy-2,5-dihydro-5-oxofuran-2-acetate <=> 3-Carboxy-cis,cis-muconate (R03307, EC 5.5.1.2). Catalysed by 3-carboxy-cis,cis-muconate cycloisomerase: BOP93_06555.
* 2-Carboxy-2,5-dihydro-5-oxofuran-2-acetate <=> 2-Oxo-2,3-dihydrofuran-5-acetate. 2-Carboxy-2,5-dihydro-5-oxofuran-2-acetate <=> 2-Oxo-2,3-dihydrofuran-5-acetate + CO2 (R03470, EC 4.1.1.44). Catalysed by 4-carboxymuconolactone decarboxylase: BOP93_04105, BOP93_06565, BOP93_10025.
* 7-Methyl-3-oxo-6-octenoyl-CoA <=> 5-Methylhex-4-enoyl-CoA + Acetyl-CoA. 7-Methyl-3-oxo-6-octenoyl-CoA + CoA <=> 5-Methylhex-4-enoyl-CoA + Acetyl-CoA (R08091, EC 2.3.1.16). Catalysed by acetyl-CoA acyltransferase: fadA, BOP93_17720.
* (2E)-5-Methylhexa-2,4-dienoyl-CoA <=> 3-Hydroxy-5-methylhex-4-enoyl-CoA. (2E)-5-Methylhexa-2,4-dienoyl-CoA + H2O <=> 3-Hydroxy-5-methylhex-4-enoyl-CoA (R08093, EC 4.2.1.17). Catalysed by enoyl-CoA hydratase: BOP93_12555; 3-hydroxyacyl-CoA dehydrogenase / enoyl-CoA hydratase / 3-hydroxybutyryl-CoA epimerase: BOP93_19330; 3-hydroxyacyl-CoA dehydrogenase / enoyl-CoA hydratase / 3-hydroxybutyryl-CoA epimerase / enoyl-CoA isomerase: BOP93_07460.
* 3-Hydroxy-5-methylhex-4-enoyl-CoA <=> 5-Methyl-3-oxo-4-hexenoyl-CoA. 3-Hydroxy-5-methylhex-4-enoyl-CoA + NAD+ <=> 5-Methyl-3-oxo-4-hexenoyl-CoA + NADH + H+ (R08094, EC 1.1.1.35). Catalysed by 3-hydroxyacyl-CoA dehydrogenase / enoyl-CoA hydratase / 3-hydroxybutyryl-CoA epimerase: BOP93_19330; 3-hydroxyacyl-CoA dehydrogenase / enoyl-CoA hydratase / 3-hydroxybutyryl-CoA epimerase / enoyl-CoA isomerase: BOP93_07460.
* 5-Methyl-3-oxo-4-hexenoyl-CoA <=> 3-Methylcrotonyl-CoA. 5-Methyl-3-oxo-4-hexenoyl-CoA + CoA <=> 3-Methylcrotonyl-CoA + Acetyl-CoA (R08095, EC 2.3.1.16). Catalysed by acetyl-CoA acyltransferase: fadA, BOP93_17720.
* 2,3,4,5-Tetrahydrodipicolinate <=> (2S,4S)-4-Hydroxy-2,3,4,5-tetrahydrodipicolinate. 2,3,4,5-Tetrahydrodipicolinate + NAD+ + H2O <=> (2S,4S)-4-Hydroxy-2,3,4,5-tetrahydrodipicolinate + NADH + H+ (R04198, EC 1.17.1.8). Catalysed by 4-hydroxy-tetrahydrodipicolinate reductase: BOP93_22245.
* 2,3,4,5-Tetrahydrodipicolinate <=> (2S,4S)-4-Hydroxy-2,3,4,5-tetrahydrodipicolinate. 2,3,4,5-Tetrahydrodipicolinate + NADP+ + H2O <=> (2S,4S)-4-Hydroxy-2,3,4,5-tetrahydrodipicolinate + NADPH + H+ (R04199, EC 1.17.1.8). Catalysed by 4-hydroxy-tetrahydrodipicolinate reductase: BOP93_22245.
* 3-Chloro-cis,cis-muconate <=> Protoanemonin. 3-Chloro-cis,cis-muconate <=> Protoanemonin + Hydrochloric acid + CO2 (R05390, EC 5.5.1.1). Catalysed by muconate cycloisomerase: BOP93_21875.
* N-Succinyl-LL-2,6-diaminoheptanedioate <=> N-Succinyl-2-L-amino-6-oxoheptanedioate. N-Succinyl-LL-2,6-diaminoheptanedioate + 2-Oxoglutarate <=> N-Succinyl-2-L-amino-6-oxoheptanedioate + L-Glutamate (R04475, EC 2.6.1.17). Catalysed by acetylornithine/N-succinyldiaminopimelate aminotransferase: BOP93_07715, BOP93_23840; N-succinyldiaminopimelate aminotransferase: BOP93_06070.
* Chloroacetic acid <=> Glycolate. Chloroacetic acid + H2O <=> Glycolate + Hydrochloric acid (R05287, EC 3.8.1.2). Catalysed by 2-haloacid dehalogenase: BOP93_07705.
* 4-Methylmuconolactone <=> 3-Methyl-cis,cis-hexadienedioate (R05300, EC 5.5.1.1). Catalysed by muconate cycloisomerase: BOP93_21875.
* Benzoylacetyl-CoA <=> Benzoyl-CoA. Benzoylacetyl-CoA + CoA <=> Benzoyl-CoA + Acetyl-CoA (R05506, EC 2.3.1.16). Catalysed by acetyl-CoA acyltransferase: fadA, BOP93_17720.
* Phenylpropanoate <=> cis-3-(Carboxy-ethyl)-3,5-cyclo-hexadiene-1,2-diol. Phenylpropanoate + Oxygen + NADH + H+ <=> cis-3-(Carboxy-ethyl)-3,5-cyclo-hexadiene-1,2-diol + NAD+ (R06782, EC 1.14.12.19). Catalysed by 3-phenylpropionate/trans-cinnamate dioxygenase ferredoxin reductase component: BOP93_10190.
* 4-Chlorocatechol <=> 3-Chloro-cis,cis-muconate. 4-Chlorocatechol + Oxygen <=> 3-Chloro-cis,cis-muconate (R04258, EC 1.13.11.1). Catalysed by catechol 1,2-dioxygenase: BOP93_21865.
* N-Cyclohexylformamide <=> Cyclohexyl isocyanide. N-Cyclohexylformamide <=> Cyclohexyl isocyanide + H2O (R05771, EC 4.2.1.103). Catalysed by cyclohexyl-isocyanide hydratase: BOP93_09185.
* Phenylacetonitrile <=> 2-Phenylacetamide. Phenylacetonitrile + H2O <=> 2-Phenylacetamide (R07854, EC 4.2.1.84). Catalysed by nitrile hydratase subunit beta: BOP93_15020.
* 2-Phenylacetamide <=> Phenylacetic acid. 2-Phenylacetamide + H2O <=> Phenylacetic acid + Ammonia (R02540, EC 3.5.1.4). Catalysed by amidase: BOP93_19955.
* Phenylacetonitrile <=> Phenylacetic acid. Phenylacetonitrile + 2 H2O <=> Phenylacetic acid + Ammonia (R07855, EC 3.5.5.1). Catalysed by nitrilase: BOP93_11115.
* Bromoxynil <=> 3,5-Dibromo-4-hydroxybenzamide. Bromoxynil + H2O <=> 3,5-Dibromo-4-hydroxybenzamide (R07780, EC 4.2.1.84). Catalysed by nitrile hydratase subunit beta: BOP93_15020.
* Benzonitrile <=> Benzoate. Benzonitrile + 2 H2O <=> Benzoate + Ammonia (R05591, EC 3.5.5.1). Catalysed by nitrilase: BOP93_11115.
* Benzonitrile <=> Benzamide. Benzonitrile + H2O <=> Benzamide (R05596, EC 4.2.1.84). Catalysed by nitrile hydratase subunit beta: BOP93_15020.
* Benzamide <=> Benzoate. Benzamide + H2O <=> Benzoate + Ammonia (R05590, EC 3.5.1.4). Catalysed by amidase: BOP93_19955.
* 3-Fluorocatechol <=> 2-Fluoro-cis,cis-muconate. 3-Fluorocatechol + Oxygen <=> 2-Fluoro-cis,cis-muconate (R08114, EC 1.13.11.1). Catalysed by catechol 1,2-dioxygenase: BOP93_21865.
* 4-Fluorocatechol <=> 3-Fluoro-cis,cis-muconate. 4-Fluorocatechol + Oxygen <=> 3-Fluoro-cis,cis-muconate (R08115, EC 1.13.11.1). Catalysed by catechol 1,2-dioxygenase: BOP93_21865.
* 3-Fluoro-cis,cis-muconate <=> 4-Fluoromuconolactone (R08116, EC 5.5.1.1). Catalysed by muconate cycloisomerase: BOP93_21875.
* Tetrachlorocatechol <=> Tetrachloro-cis,cis-muconate. Tetrachlorocatechol + Oxygen <=> Tetrachloro-cis,cis-muconate (R09134, EC 1.13.11.1). Catalysed by catechol 1,2-dioxygenase: BOP93_21865.
* 1D-chiro-Inositol <=> 1-Keto-D-chiro-inositol. 1D-chiro-Inositol + NAD+ <=> 1-Keto-D-chiro-inositol + NADH + H+ (R09951, EC 1.1.1.369). Catalysed by myo-inositol 2-dehydrogenase / D-chiro-inositol 1-dehydrogenase: BOP93_10165, BOP93_13905, BOP93_14390.
* 3,24-Dioxocholest-4-en-26-oyl-CoA <=> 3-Oxochol-4-en-24-oyl-CoA. 3,24-Dioxocholest-4-en-26-oyl-CoA + CoA <=> 3-Oxochol-4-en-24-oyl-CoA + Propanoyl-CoA (R13467, EC 2.3.1.16). Catalysed by acetyl-CoA acyltransferase: fadA, BOP93_17720.
* 3,22-Dioxochol-4-en-24-oyl-CoA <=> 3-Oxopregnene-20-carboxyl-CoA. 3,22-Dioxochol-4-en-24-oyl-CoA + CoA <=> 3-Oxopregnene-20-carboxyl-CoA + Acetyl-CoA (R13471, EC 2.3.1.16). Catalysed by acetyl-CoA acyltransferase: fadA, BOP93_17720.
* 3-[(3aS,4S,5R,7aS)-5-Hydroxy-7a-methyl-1-oxooctahydro-1H-inden-4-yl]-3-oxopropanoyl-CoA <=> (3aS,4S,5R,7aS)-5-Hydroxy-7a-methyl-1-oxooctahydro-1H-indene-4-carboxyl-CoA + Acetyl-CoA. 3-[(3aS,4S,5R,7aS)-5-Hydroxy-7a-methyl-1-oxooctahydro-1H-inden-4-yl]-3-oxopropanoyl-CoA + CoA <=> (3aS,4S,5R,7aS)-5-Hydroxy-7a-methyl-1-oxooctahydro-1H-indene-4-carboxyl-CoA + Acetyl-CoA (R13479, EC 2.3.1.16). Catalysed by acetyl-CoA acyltransferase: fadA, BOP93_17720.
* 9-Carboxy-6-methyl-3,7-dioxononanoyl-CoA <=> 7-Carboxy-4-methyl-5-oxoheptanoyl-CoA. 9-Carboxy-6-methyl-3,7-dioxononanoyl-CoA + CoA <=> 7-Carboxy-4-methyl-5-oxoheptanoyl-CoA + Acetyl-CoA (R13483, EC 2.3.1.16). Catalysed by acetyl-CoA acyltransferase: fadA, BOP93_17720.

[Other genes on the map]
* BOP93_21320: ferredoxin, 2Fe-2S type, ISC system [K04755]

[Modules complete in this genome]
* Assimilatory sulfate reduction, sulfate => H2S (M00176)
* Catechol ortho-cleavage, catechol => 3-oxoadipate (M00568)
* Lysine degradation, bacteria, L-lysine => glutarate => succinate/acetyl-CoA (M00957)
* Methylcitrate cycle (M00982)
